A KEGG organism pathway
Organism: Prevotella bivia (Prokaryotes > Bacteria > Bacteroidota > Prevotella)
Genes are placed on KEGG's reference pathway by orthology. The organism may not use every step.

[Reaction sequence 1]
1) Acetyl-[acyl-carrier protein] + Malonyl-[acyl-carrier protein] => Acetoacetyl-[acp]. Acetyl-[acyl-carrier protein] + Malonyl-[acyl-carrier protein] <=> Acetoacetyl-[acp] + CO2 + Acyl-carrier protein (R04355, EC 2.3.1.179). Catalysed by 3-oxoacyl-[acyl-carrier-protein] synthase II: fabF (QP022_03075).
2) Acetoacetyl-[acp] => (3R)-3-Hydroxybutanoyl-[acyl-carrier protein]. (3R)-3-Hydroxybutanoyl-[acyl-carrier protein] + NADP+ <=> Acetoacetyl-[acp] + NADPH + H+ (R04533, EC 1.1.1.100). Catalysed by 3-oxoacyl-[acyl-carrier protein] reductase: fabG (QP022_06375).
3) (3R)-3-Hydroxybutanoyl-[acyl-carrier protein] => But-2-enoyl-[acyl-carrier protein]. (3R)-3-Hydroxybutanoyl-[acyl-carrier protein] <=> But-2-enoyl-[acyl-carrier protein] + H2O (R04428, EC 4.2.1.59). Catalysed by UDP-3-O-[3-hydroxymyristoyl] N-acetylglucosamine deacetylase / 3-hydroxyacyl-[acyl-carrier-protein] dehydratase: QP022_07565.
4) But-2-enoyl-[acyl-carrier protein] => Butyryl-[acp]. Butyryl-[acp] + NAD+ <=> But-2-enoyl-[acyl-carrier protein] + NADH + H+ (R04429, EC 1.3.1.9). Catalysed by enoyl-[acyl-carrier protein] reductase I: QP022_03810. Alternatively: Butyryl-[acp] + NADP+ <=> But-2-enoyl-[acyl-carrier protein] + NADPH + H+ (R04430, EC 1.3.1.10). Catalysed by enoyl-[acyl-carrier protein] reductase I: QP022_03810.
5) Butyryl-[acp] + Malonyl-[acyl-carrier protein] => 3-Oxohexanoyl-[acp]. Butyryl-[acp] + Malonyl-[acyl-carrier protein] <=> 3-Oxohexanoyl-[acp] + CO2 + Acyl-carrier protein (R04952, EC 2.3.1.179). Catalysed by 3-oxoacyl-[acyl-carrier-protein] synthase II: fabF.
6) 3-Oxohexanoyl-[acp] => (3R)-3-Hydroxyhexanoyl-[acyl-carrier protein]. (3R)-3-Hydroxyhexanoyl-[acyl-carrier protein] + NADP+ <=> 3-Oxohexanoyl-[acp] + NADPH + H+ (R04953, EC 1.1.1.100). Catalysed by 3-oxoacyl-[acyl-carrier protein] reductase: fabG.
7) (3R)-3-Hydroxyhexanoyl-[acyl-carrier protein] => trans-Hex-2-enoyl-[acp]. (3R)-3-Hydroxyhexanoyl-[acyl-carrier protein] <=> trans-Hex-2-enoyl-[acp] + H2O (R04954, EC 4.2.1.59). Catalysed by UDP-3-O-[3-hydroxymyristoyl] N-acetylglucosamine deacetylase / 3-hydroxyacyl-[acyl-carrier-protein] dehydratase: QP022_07565.
8) trans-Hex-2-enoyl-[acp] => Hexanoyl-[acp]. Hexanoyl-[acp] + NAD+ <=> trans-Hex-2-enoyl-[acp] + NADH + H+ (R04955, EC 1.3.1.9). Catalysed by enoyl-[acyl-carrier protein] reductase I: QP022_03810. Alternatively: Hexanoyl-[acp] + NADP+ <=> trans-Hex-2-enoyl-[acp] + NADPH + H+ (R04956, EC 1.3.1.10). Catalysed by enoyl-[acyl-carrier protein] reductase I: QP022_03810.
9) Hexanoyl-[acp] + Malonyl-[acyl-carrier protein] => 3-Oxooctanoyl-[acp]. Hexanoyl-[acp] + Malonyl-[acyl-carrier protein] <=> 3-Oxooctanoyl-[acp] + CO2 + Acyl-carrier protein (R04957, EC 2.3.1.179). Catalysed by 3-oxoacyl-[acyl-carrier-protein] synthase II: fabF.
10) 3-Oxooctanoyl-[acp] => (3R)-3-Hydroxyoctanoyl-[acyl-carrier protein]. (3R)-3-Hydroxyoctanoyl-[acyl-carrier protein] + NADP+ <=> 3-Oxooctanoyl-[acp] + NADPH + H+ (R04536, EC 1.1.1.100). Catalysed by 3-oxoacyl-[acyl-carrier protein] reductase: fabG.
11) (3R)-3-Hydroxyoctanoyl-[acyl-carrier protein] => trans-Oct-2-enoyl-[acp]. (3R)-3-Hydroxyoctanoyl-[acyl-carrier protein] <=> trans-Oct-2-enoyl-[acp] + H2O (R04537, EC 4.2.1.59). Catalysed by UDP-3-O-[3-hydroxymyristoyl] N-acetylglucosamine deacetylase / 3-hydroxyacyl-[acyl-carrier-protein] dehydratase: QP022_07565.
12) trans-Oct-2-enoyl-[acp] => Octanoyl-[acp]. Octanoyl-[acp] + NAD+ <=> trans-Oct-2-enoyl-[acp] + NADH + H+ (R04958, EC 1.3.1.9). Catalysed by enoyl-[acyl-carrier protein] reductase I: QP022_03810. Alternatively: Octanoyl-[acp] + NADP+ <=> trans-Oct-2-enoyl-[acp] + NADPH + H+ (R04959, EC 1.3.1.10). Catalysed by enoyl-[acyl-carrier protein] reductase I: QP022_03810.
13) Octanoyl-[acp] + Malonyl-[acyl-carrier protein] => 3-Oxodecanoyl-[acp]. Octanoyl-[acp] + Malonyl-[acyl-carrier protein] <=> 3-Oxodecanoyl-[acp] + CO2 + Acyl-carrier protein (R04960, EC 2.3.1.179). Catalysed by 3-oxoacyl-[acyl-carrier-protein] synthase II: fabF.
14) 3-Oxodecanoyl-[acp] => (3R)-3-Hydroxydecanoyl-[acyl-carrier protein]. (3R)-3-Hydroxydecanoyl-[acyl-carrier protein] + NADP+ <=> 3-Oxodecanoyl-[acp] + NADPH (R04534, EC 1.1.1.100). Catalysed by 3-oxoacyl-[acyl-carrier protein] reductase: fabG.
15) (3R)-3-Hydroxydecanoyl-[acyl-carrier protein] => trans-Dec-2-enoyl-[acp]. (3R)-3-Hydroxydecanoyl-[acyl-carrier protein] <=> trans-Dec-2-enoyl-[acp] + H2O (R04535, EC 4.2.1.59). Catalysed by UDP-3-O-[3-hydroxymyristoyl] N-acetylglucosamine deacetylase / 3-hydroxyacyl-[acyl-carrier-protein] dehydratase: QP022_07565.
16) trans-Dec-2-enoyl-[acp] => Decanoyl-[acp]. Decanoyl-[acp] + NAD+ <=> trans-Dec-2-enoyl-[acp] + NADH + H+ (R04961, EC 1.3.1.9). Catalysed by enoyl-[acyl-carrier protein] reductase I: QP022_03810. Alternatively: Decanoyl-[acp] + NADP+ <=> trans-Dec-2-enoyl-[acp] + NADPH + H+ (R04962, EC 1.3.1.10). Catalysed by enoyl-[acyl-carrier protein] reductase I: QP022_03810.
17) Decanoyl-[acp] + Malonyl-[acyl-carrier protein] => 3-Oxododecanoyl-[acp]. Decanoyl-[acp] + Malonyl-[acyl-carrier protein] <=> 3-Oxododecanoyl-[acp] + CO2 + Acyl-carrier protein (R04963, EC 2.3.1.179). Catalysed by 3-oxoacyl-[acyl-carrier-protein] synthase II: fabF.
18) 3-Oxododecanoyl-[acp] => (3R)-3-Hydroxydodecanoyl-[acyl-carrier protein]. (3R)-3-Hydroxydodecanoyl-[acyl-carrier protein] + NADP+ <=> 3-Oxododecanoyl-[acp] + NADPH + H+ (R04964, EC 1.1.1.100). Catalysed by 3-oxoacyl-[acyl-carrier protein] reductase: fabG.
19) (3R)-3-Hydroxydodecanoyl-[acyl-carrier protein] => trans-Dodec-2-enoyl-[acp]. (3R)-3-Hydroxydodecanoyl-[acyl-carrier protein] <=> trans-Dodec-2-enoyl-[acp] + H2O (R04965, EC 4.2.1.59). Catalysed by UDP-3-O-[3-hydroxymyristoyl] N-acetylglucosamine deacetylase / 3-hydroxyacyl-[acyl-carrier-protein] dehydratase: QP022_07565.
20) trans-Dodec-2-enoyl-[acp] => Dodecanoyl-[acyl-carrier protein]. Dodecanoyl-[acyl-carrier protein] + NAD+ <=> trans-Dodec-2-enoyl-[acp] + NADH + H+ (R04724, EC 1.3.1.9). Catalysed by enoyl-[acyl-carrier protein] reductase I: QP022_03810. Alternatively: Dodecanoyl-[acyl-carrier protein] + NADP+ <=> trans-Dodec-2-enoyl-[acp] + NADPH + H+ (R04725, EC 1.3.1.10). Catalysed by enoyl-[acyl-carrier protein] reductase I: QP022_03810.
21) Dodecanoyl-[acyl-carrier protein] + Malonyl-[acyl-carrier protein] => 3-Oxotetradecanoyl-[acp]. Dodecanoyl-[acyl-carrier protein] + Malonyl-[acyl-carrier protein] <=> 3-Oxotetradecanoyl-[acp] + CO2 + Acyl-carrier protein (R04726, EC 2.3.1.179). Catalysed by 3-oxoacyl-[acyl-carrier-protein] synthase II: fabF.
22) 3-Oxotetradecanoyl-[acp] => (3R)-3-Hydroxytetradecanoyl-[acyl-carrier protein]. (3R)-3-Hydroxytetradecanoyl-[acyl-carrier protein] + NADP+ <=> 3-Oxotetradecanoyl-[acp] + NADPH + H+ (R04566, EC 1.1.1.100). Catalysed by 3-oxoacyl-[acyl-carrier protein] reductase: fabG.
23) (3R)-3-Hydroxytetradecanoyl-[acyl-carrier protein] => trans-Tetradec-2-enoyl-[acp]. (3R)-3-Hydroxytetradecanoyl-[acyl-carrier protein] <=> trans-Tetradec-2-enoyl-[acp] + H2O (R04568, EC 4.2.1.59). Catalysed by UDP-3-O-[3-hydroxymyristoyl] N-acetylglucosamine deacetylase / 3-hydroxyacyl-[acyl-carrier-protein] dehydratase: QP022_07565.
24) trans-Tetradec-2-enoyl-[acp] => Tetradecanoyl-[acp]. Tetradecanoyl-[acp] + NAD+ <=> trans-Tetradec-2-enoyl-[acp] + NADH + H+ (R04966, EC 1.3.1.9). Catalysed by enoyl-[acyl-carrier protein] reductase I: QP022_03810. Alternatively: Tetradecanoyl-[acp] + NADP+ <=> trans-Tetradec-2-enoyl-[acp] + NADPH + H+ (R04967, EC 1.3.1.10). Catalysed by enoyl-[acyl-carrier protein] reductase I: QP022_03810.
25) Tetradecanoyl-[acp] + Malonyl-[acyl-carrier protein] => 3-Oxohexadecanoyl-[acp]. Tetradecanoyl-[acp] + Malonyl-[acyl-carrier protein] <=> 3-Oxohexadecanoyl-[acp] + CO2 + Acyl-carrier protein (R04968, EC 2.3.1.179). Catalysed by 3-oxoacyl-[acyl-carrier-protein] synthase II: fabF.
26) 3-Oxohexadecanoyl-[acp] => (3R)-3-Hydroxypalmitoyl-[acyl-carrier protein]. (3R)-3-Hydroxypalmitoyl-[acyl-carrier protein] + NADP+ <=> 3-Oxohexadecanoyl-[acp] + NADPH + H+ (R04543, EC 1.1.1.100). Catalysed by 3-oxoacyl-[acyl-carrier protein] reductase: fabG.
27) (3R)-3-Hydroxypalmitoyl-[acyl-carrier protein] => trans-Hexadec-2-enoyl-[acp]. (3R)-3-Hydroxypalmitoyl-[acyl-carrier protein] <=> trans-Hexadec-2-enoyl-[acp] + H2O (R04544, EC 4.2.1.59). Catalysed by UDP-3-O-[3-hydroxymyristoyl] N-acetylglucosamine deacetylase / 3-hydroxyacyl-[acyl-carrier-protein] dehydratase: QP022_07565.
28) trans-Hexadec-2-enoyl-[acp] => Hexadecanoyl-[acp]. Hexadecanoyl-[acp] + NAD+ <=> trans-Hexadec-2-enoyl-[acp] + NADH + H+ (R04969, EC 1.3.1.9). Catalysed by enoyl-[acyl-carrier protein] reductase I: QP022_03810. Alternatively: Hexadecanoyl-[acp] + NADP+ <=> trans-Hexadec-2-enoyl-[acp] + NADPH + H+ (R04970, EC 1.3.1.10). Catalysed by enoyl-[acyl-carrier protein] reductase I: QP022_03810.

[Reaction sequence 2 (genes listed for only part of it)]
1) Acetyl-CoA => Malonyl-CoA. Reaction R00742. No gene is listed for this step.
2) Malonyl-CoA => Malonyl-[acyl-carrier protein]. Malonyl-CoA + Acyl-carrier protein <=> CoA + Malonyl-[acyl-carrier protein] (R01626, EC 2.3.1.39). Catalysed by [acyl-carrier-protein] S-malonyltransferase: fabD (QP022_00260).
3) From the substrate of step 1: Acetyl-CoA => Acetyl-[acyl-carrier protein]. Reaction R01624. No gene is listed for this step.
4) Acetyl-[acyl-carrier protein] + Malonyl-[acyl-carrier protein] => Acetoacetyl-[acp]. Reaction R04355 (fabF), as in step 1 of reaction sequence 1.
  Alternative to steps 3-4: Acetyl-CoA + Malonyl-[acyl-carrier protein] => Acetoacetyl-[acp]. Acetyl-CoA + Malonyl-[acyl-carrier protein] <=> Acetoacetyl-[acp] + CoA + CO2 (R10707, EC 2.3.1.180). Catalysed by 3-oxoacyl-[acyl-carrier-protein] synthase III: QP022_04635.

[Further reactions]
  Hexadecanoic acid => Palmitoyl-CoA. ATP + Hexadecanoic acid + CoA <=> AMP + Palmitoyl-CoA + Diphosphate (R01280, EC 6.2.1.3). Catalysed by long-chain-fatty-acid---CoA ligase: QP022_00200, QP022_03815.
  Hexadecanoyl-[acp] => 3-Oxostearoyl-[acp]. Hexadecanoyl-[acp] + Malonyl-[acyl-carrier protein] <=> 3-Oxostearoyl-[acp] + Acyl-carrier protein + CO2 (R07762, EC 2.3.1.179). Catalysed by 3-oxoacyl-[acyl-carrier-protein] synthase II: fabF.
  3-Oxostearoyl-[acp] => (3R)-3-Hydroxyoctadecanoyl-[acyl-carrier protein]. 3-Oxostearoyl-[acp] + NADPH + H+ <=> (3R)-3-Hydroxyoctadecanoyl-[acyl-carrier protein] + NADP+ (R07763, EC 1.1.1.100). Catalysed by 3-oxoacyl-[acyl-carrier protein] reductase: fabG.
  (2E)-Octadecenoyl-[acp] => Octadecanoyl-[acyl-carrier protein]. (2E)-Octadecenoyl-[acp] + NADH + H+ <=> Octadecanoyl-[acyl-carrier protein] + NAD+ (R07765, EC 1.3.1.9). Catalysed by enoyl-[acyl-carrier protein] reductase I: QP022_03810.

Name of this pathway: Fatty acid metabolism - Prevotella bivia
KEGG pathway pbiv01212
Class: Pathway map

[Modules complete in this genome]
  beta-Oxidation, acyl-CoA synthesis (M00086)
  Fatty acid biosynthesis, elongation (M00083)
